Pyrimidine synthesis in Enterococcus faecalis UAA948
Subsystem of AGORA2 Enterococcus faecalis UAA948, a genome-scale metabolic model of Enterococcus faecalis UAA948, version 2.01. It holds 22 reactions and 16 genes.

- 2 ATP + L-glutamine + H2O + Bicarbonate -> 2 ADP + Carbamoyl phosphate + L-glutamate + 2 H+ + phosphate in the cytosol. Carbamoyl-Phosphate Synthase (Glutamine-Hydrolysing) (EC 6.3.5.5), encoded by 1158542.3.1729_1.peg or 1158542.3.1730_4.peg.
- L-aspartate + Carbamoyl phosphate -> N-Carbamoyl-L-aspartate + H+ + phosphate in the cytosol. aspartate carbamoyltransferase (EC 2.1.3.2), encoded by 1158542.3.1732_5.peg.
- (S)-dihydroorotate + H2O <-> N-Carbamoyl-L-aspartate + H+ in the cytosol. Dihydroorotase (EC 3.5.2.3), encoded by 1158542.3.1731_6.peg.
- ATP + L-glutamine + H2O + UTP -> ADP + CTP + L-glutamate + 2 H+ + phosphate in the cytosol. CTP Synthase (Glutamine) (EC 6.3.4.2), encoded by 1158542.3.1240_19.peg.
- (S)-dihydroorotate + Fumarate -> Orotate + Succinate in the cytosol. Fumarate dependent DHORD (EC 1.3.98.1), encoded by 1158542.3.2288_8.peg or 1158542.3.461_9.peg.
- Orotate + 5-Phospho-alpha-D-ribose 1-diphosphate -> Orotidine 5-phosphate + Diphosphate in the cytosol. Orotidine-5-phosphate pyrophosphate phosphoribosyltransferase (EC 2.4.2.10), encoded by 1158542.3.1725_13.peg.
- H+ + Orotidine 5-phosphate -> CO2 + UMP in the cytosol. Orotidine-5-Phosphate Decarboxylase (EC 4.1.1.23), encoded by 1158542.3.1726_14.peg.
- ATP + Uridine -> ADP + H+ + UMP in the cytosol. Uridine Kinase (ATP:Uridine) (EC 2.7.1.213, 2.7.1.48), encoded by U9G_RS08195.
- Cytidine + dCTP -> CMP + dCDP + H+ in the cytosol. cytidine kinase (dCTP:Cytidine) (EC 2.7.1.48), encoded by U9G_RS08195.
- Cytidine + dUTP -> CMP + dUDP + H+ in the cytosol. cytidine kinase (dUTP:Cytidine) (EC 2.7.1.48), encoded by U9G_RS08195.
- Cytidine + dATP -> CMP + dADP + H+ in the cytosol. cytidine kinase (dATP:Cytidine) (EC 2.7.1.48), encoded by U9G_RS08195.
- Cytidine + dGTP -> CMP + dGDP + H+ in the cytosol. cytidine kinase (dGTP:Cytidine) (EC 2.7.1.48), encoded by U9G_RS08195.
- Cytidine + dTTP -> CMP + dTDP + H+ in the cytosol. cytidine kinase (dTTP:Cytidine) (EC 2.7.1.48), encoded by U9G_RS08195.
- GTP + Uridine -> GDP + H+ + UMP in the cytosol. uridine kinase (GTP:Uridine) (EC 2.7.1.48), encoded by U9G_RS08195.
- ITP(3-) + Uridine -> H+ + IDP(3-) + UMP in the cytosol. uridine kinase (ITP:Uridine) (EC 2.7.1.48), encoded by U9G_RS08195.
- Uridine + UTP -> H+ + UDP + UMP in the cytosol. uridine kinase (UTP:Uridine) (EC 2.7.1.48), encoded by U9G_RS08195.
- dCTP + Uridine -> dCDP + H+ + UMP in the cytosol. uridine kinase (dCTP:Uridine) (EC 2.7.1.48), encoded by U9G_RS08195.
- dUTP + Uridine -> dUDP + H+ + UMP in the cytosol. uridine kinase (dUTP:Uridine) (EC 2.7.1.48), encoded by U9G_RS08195.
- dATP + Uridine -> dADP + H+ + UMP in the cytosol. uridine kinase (dATP:Uridine) (EC 2.7.1.48), encoded by U9G_RS08195.
- dGTP + Uridine -> dGDP + H+ + UMP in the cytosol. uridine kinase (dGTP:Uridine) (EC 2.7.1.48), encoded by U9G_RS08195.
- dTTP + Uridine -> dTDP + H+ + UMP in the cytosol. uridine kinase (dTTP:Uridine) (EC 2.7.1.48), encoded by U9G_RS08195.
- alpha-D-Ribose 5-phosphate + uracil <-> H2O + Pseudouridine 5-phosphate in the cytosol. yUMP synthetase (EC 4.2.1.70), encoded by ((U9G_RS18260 or U9G_RS05120) and U9G_RS10640) or unknown genes and U9G_RS07430 and U9G_RS12440 and U9G_RS11580).

Genes: 1158542.3.1732_5.peg, 1158542.3.1729_1.peg, 1158542.3.1730_4.peg, 1158542.3.1240_19.peg, 1158542.3.2288_8.peg, 1158542.3.461_9.peg, 1158542.3.1731_6.peg, 1158542.3.1726_14.peg, 1158542.3.1725_13.peg, U9G_RS08195, U9G_RS18260, U9G_RS05120, U9G_RS10640, U9G_RS07430, U9G_RS12440, U9G_RS11580